Benzoate degradation - Xanthomonas sp. GW
KEGG pathway xag00362
Organism: Xanthomonas sp. GW (Prokaryotes > Bacteria > other Gammaproteobacteria > Xanthomonas)
The steps and any description are KEGG's general ones. This genome's genes are matched to them by orthology.
Class: Metabolism > Xenobiotics biodegradation and metabolism

Reactions
- 2-Oxo-2,3-dihydrofuran-5-acetate => 3-Oxoadipate. 2-Oxo-2,3-dihydrofuran-5-acetate + H2O <=> 3-Oxoadipate (R02991, EC 3.1.1.24). Catalysed by 3-oxoadipate enol-lactonase: HEP73_00324.
- 2-Hydroxy-2,4-pentadienoate => 4-Hydroxy-2-oxopentanoate. 2-Hydroxy-2,4-pentadienoate + H2O <=> 4-Hydroxy-2-oxopentanoate (R02601, EC 4.2.1.80). Catalysed by 2-keto-4-pentenoate hydratase: HEP73_00084.
- 3-Oxoadipyl-CoA => Succinyl-CoA + Acetyl-CoA. Succinyl-CoA + Acetyl-CoA <=> CoA + 3-Oxoadipyl-CoA (R00829, EC 2.3.1.16). Catalysed by acetyl-CoA acyltransferase: fadA (HEP73_02043).
- 2-Carboxy-2,5-dihydro-5-oxofuran-2-acetate <=> 2-Oxo-2,3-dihydrofuran-5-acetate. 2-Carboxy-2,5-dihydro-5-oxofuran-2-acetate <=> 2-Oxo-2,3-dihydrofuran-5-acetate + CO2 (R03470, EC 4.1.1.44). Catalysed by 4-carboxymuconolactone decarboxylase: HEP73_00463.
- 3-Hydroxypimeloyl-CoA => 3-Oxopimeloyl-CoA. 3-Hydroxypimeloyl-CoA + NAD+ <=> 3-Oxopimeloyl-CoA + NADH + H+ (R05305, EC 1.1.1.35). Catalysed by 3-hydroxyacyl-CoA dehydrogenase / enoyl-CoA hydratase / 3-hydroxybutyryl-CoA epimerase: HEP73_02988; 3-hydroxyacyl-CoA dehydrogenase: fadB (HEP73_02044).
- 3-Oxopimeloyl-CoA => Glutaryl-CoA. 3-Oxopimeloyl-CoA + CoA <=> Glutaryl-CoA + Acetyl-CoA (R05586, EC 2.3.1.16). Catalysed by acetyl-CoA acyltransferase: fadA.
- Glutaryl-CoA => Crotonoyl-CoA. Glutaryl-CoA + Electron-transferring flavoprotein <=> Crotonoyl-CoA + Reduced electron-transferring flavoprotein + CO2 (R02488, EC 1.3.8.6). Catalysed by glutaryl-CoA dehydrogenase: HEP73_01863.
- Crotonoyl-CoA => (S)-3-Hydroxybutanoyl-CoA. (S)-3-Hydroxybutanoyl-CoA <=> Crotonoyl-CoA + H2O (R03026, EC 4.2.1.17). Catalysed by 3-hydroxyacyl-CoA dehydrogenase / enoyl-CoA hydratase / 3-hydroxybutyryl-CoA epimerase: HEP73_02988.
- Acetoacetyl-CoA => Acetyl-CoA. 2 Acetyl-CoA <=> CoA + Acetoacetyl-CoA (R00238, EC 2.3.1.16, 2.3.1.9). Catalysed by acetyl-CoA C-acetyltransferase: HEP73_00252, HEP73_02957; acetyl-CoA acyltransferase: fadA.

Compounds on the reference map, across all species
Pyruvate; Acetyl-CoA; Oxaloacetate; Acetaldehyde; Catechol; Succinyl-CoA; Phenol; 4-Hydroxybenzoate; Benzoate; 2,3-Dihydroxybenzoate; 3,4-Dihydroxybenzoate; Acetoacetyl-CoA; Benzoyl-CoA; Glutaryl-CoA; Hydroquinone; 3-Hydroxybenzoate; 2-Hydroxy-2,4-pentadienoate; 2,5-Dihydroxybenzoate; 2-Hydroxymuconate semialdehyde; 3-Oxoadipate; Crotonoyl-CoA; Pimeloyl-CoA; (S)-3-Hydroxybutanoyl-CoA; 3-Carboxy-cis,cis-muconate; 2-Carboxy-2,5-dihydro-5-oxofuran-2-acetate; Benzene; Resorcinol; 2-Maleylacetate; 3-Oxoadipyl-CoA; Glutaconyl-1-CoA; cis,cis-Muconate; 2-Hydroxymuconate; 4-Methoxybenzoate; Benzene-1,2,4-triol; 4-Hydroxybenzoyl-CoA; gamma-Oxalocrotonate; 2-Oxo-2,3-dihydrofuran-5-acetate; 4-Hydroxy-2-oxopentanoate; 2-Pyrone-4,6-dicarboxylate; 3-Hydroxy-cis,cis-muconate; cis-1,2-Dihydrobenzene-1,2-diol; 4-Carboxy-4-hydroxy-2-oxoadipate; (1E,3E)-4-Hydroxybuta-1,3-diene-1,2,4-tricarboxylate; (1E)-4-Oxobut-1-ene-1,2,4-tricarboxylate; 3-Carboxy-2-hydroxymuconate semialdehyde; 4-Carboxy-2-hydroxymuconate semialdehyde; 3-Carboxy-2,5-dihydro-5-oxofuran-2-acetate; 2-Hydroxy-2-hydropyrone-4,6-dicarboxylate; Parapyruvate; 4-Methylene-2-oxoglutarate; (1R,6S)-1,6-Dihydroxycyclohexa-2,4-diene-1-carboxylate; Cyclohexa-1,5-diene-1-carbonyl-CoA; 2-Aminobenzenesulfonate; 3-Sulfocatechol; 3-Hydroxypimeloyl-CoA; 3-Oxopimeloyl-CoA; 6-Carboxyhex-2-enoyl-CoA; 6-Hydroxycyclohex-1-ene-1-carbonyl-CoA; Cyclohexa-2,5-diene-1-carbonyl-CoA; Cyclohexa-1,4-diene-1-carbonyl-CoA; Cyclohex-1-ene-1-carbonyl-CoA; 2-Hydroxycyclohexane-1-carbonyl-CoA; 2-Oxocyclohexane-1-carbonyl-CoA; 6-Oxocyclohex-1-ene-1-carbonyl-CoA; Cyclohexane-1-carboxylate; Cyclohexane-1-carbonyl-CoA; 5-Carboxy-2-pentenoyl-CoA; (S)-5-Oxo-2,5-dihydrofuran-2-acetate; 3,4-Didehydroadipyl-CoA; 3,4-Didehydroadipyl-CoA semialdehyde; 2,3-Epoxy-2,3-dihydrobenzoyl-CoA; 2,6-Dihydroxybenzoate

Related pathways
- Glycolysis / Gluconeogenesis; Citrate cycle (TCA cycle); Tyrosine metabolism; Phenylalanine metabolism; Chlorocyclohexane and chlorobenzene degradation; Aminobenzoate degradation; Folate biosynthesis
